Murein Recycling in Achromobacter xylosoxidans
Subsystem of Achromobacter xylosoxidans GCA_016027035.1 (cristalzucsd/Achromobacter_xylosoxidans), a genome-scale metabolic model of Achromobacter xylosoxidans. It holds 32 reactions and 25 genes.
The model file names no subsystems; reactions are grouped by the subsystem or pathway that their identifiers have in BiGG, VMH, KEGG or MetaCyc, so a group may be only a fragment of its pathway.

reaction | equation | compartment | EC | gene rule | PMID
MDDEP3pp: Murein D,D-endopeptidase (murein5px4p) (periplasm) | H2O + Two disacharide linked murein units, pentapeptide crosslinked tetrapeptide (A2pm->D-ala) (middle of chain) => Two linked disacharide pentapeptide and tetrapeptide murein units (uncrosslinked, middle of chain) | periplasm | - | G_QPR93527__46__1 or G_QPR98069__46__1 or G_QPR94641__46__1 or G_QPR95965__46__1 | -
MDDEP4pp: Murein D,D-endopeptidase (murein4px4px4p) (periplasm) | H2O + Three disacharide linked murein units (tetrapeptide crosslinked tetrapeptide (A2pm->D-ala) & tetrapeptide corsslinked tetrapeptide (A2pm->D-ala)) (middle of chain) => Three disacharide linked murein units (tetrapeptide crosslinked tetrapeptide (A2pm->D-ala), one uncrosslinked tetrapaptide) (middle of chain) | periplasm | - | G_QPR93527__46__1 or G_QPR98069__46__1 or G_QPR94641__46__1 or G_QPR95965__46__1 | -
MLTGY4pp: Murein lytic transglycosylase (murein4px4p4p) (periplasm) | Three disacharide linked murein units (tetrapeptide crosslinked tetrapeptide (A2pm->D-ala), one uncrosslinked tetrapaptide) (middle of chain) => N-Acetyl-D-glucosamine(anhydrous)N-Acetylmuramyl-tetrapeptide + Two disacharide linked murein units, tetrapeptide corsslinked tetrapeptide (A2pm->D-ala) (middle of chain) | periplasm | - | G_QPR95357__46__1 or G_QPR93689__46__1 or G_QPR94508__46__1 or G_QPR95462__46__1 | -
AGM4PApp: N-Acetyl-D-glucosamine(anhydrous)N-Acetylmuramyl-tetrapeptide amidase (periplasm) | H2O + N-Acetyl-D-glucosamine(anhydrous)N-Acetylmuramyl-tetrapeptide => L-alanine-D-glutamate-meso-2,6-diaminoheptanedioate-D-alanine + N-Acetyl-D-glucosamine(anhydrous)N-Acetylmuramic acid | periplasm | - | G_QPR95169__46__1 or G_QPR94675__46__1 or G_QPR97994__46__1 | -
4PCPpp: Tetrapeptide L,D-carboxypeptidase (periplasm) | H2O + L-alanine-D-glutamate-meso-2,6-diaminoheptanedioate-D-alanine => L-alanine-D-glutamate-meso-2,6-diaminoheptanedioate + D-Alanine | periplasm | - | G_QPR94641__46__1 | -
3PEPTabcpp: Tripeptide (LalaDgluMdap) transport via ABC system (periplasm) | L-alanine-D-glutamate-meso-2,6-diaminoheptanedioate [periplasm] + ATP [cytoplasm] + H2O [cytoplasm] => H+ [cytoplasm] + ADP [cytoplasm] + Phosphate [cytoplasm] + L-alanine-D-glutamate-meso-2,6-diaminoheptanedioate [cytoplasm] | several | - | (G_QPR98261__46__1 and G_QPR93811__46__1) or G_QPR97552__46__1 or (G_QPR93812__46__1 and G_QPR93358__46__1 and G_QPR94113__46__1) | -
UM3PL: UDP-N-acetylmuramate:L-alanyl-gamma-D-glutamyl-meso-diaminopimelate ligase | UDP-N-acetylmuramate + ATP + L-alanine-D-glutamate-meso-2,6-diaminoheptanedioate => H+ + ADP + Phosphate + UDP-N-acetylmuramoyl-L-alanyl-D-gamma-glutamyl-meso-2,6-diaminopimelate | cytoplasm | - | G_QPR95433__46__1 | -
LADGMDH: L-alanyl-gamma-D-glutamyl-meso-diaminopimelate hydrolase | H2O + L-alanine-D-glutamate-meso-2,6-diaminoheptanedioate => Meso-2,6-Diaminoheptanedioate + L-alanine-D-glutamate | cytoplasm | - | G_QPR93260__46__1 | -
AGMt2pp: GlcNAc-anhMurNAc transport in via proton symport (periplasm) | H+ [periplasm] + N-Acetyl-D-glucosamine(anhydrous)N-Acetylmuramic acid [periplasm] => H+ [cytoplasm] + N-Acetyl-D-glucosamine(anhydrous)N-Acetylmuramic acid [cytoplasm] | several | - | G_QPR97956__46__1 | -
AGMH: N-Acetyl-D-glucosamine(anhydrous)N-Acetylmuramyl beta -1,4-N-acetylglucosaminidase | N-Acetyl-D-glucosamine(anhydrous)N-Acetylmuramic acid + H2O => N-Acetyl-D-glucosamine + 1,6-anhydrous-N-Acetylmuramate | cytoplasm | - | G_QPR97505__46__1 | -
ANHMK: 1,6-anhydrous-N-Acetylmuramate kinase | ATP + H2O + 1,6-anhydrous-N-Acetylmuramate => H+ + N-acetylmuramate 6-phosphate + ADP | cytoplasm | - | G_QPR95391__46__1 | -
AGM4PCPpp: N-Acetyl-D-glucosamine(anhydrous)N-Acetylmuramyl-tetrapeptide L,D-carboxypeptidase (periplasmic) | H2O + N-Acetyl-D-glucosamine(anhydrous)N-Acetylmuramyl-tetrapeptide => N-Acetyl-D-glucosamine(anhydrous)N-Acetylmuramyl-tripeptide + D-Alanine | periplasm | - | G_QPR94641__46__1 | -
AGM3PApp: N-Acetyl-D-glucosamine(anhydrous)N-Acetylmuramyl-tripeptide amidase (periplasm) | H2O + N-Acetyl-D-glucosamine(anhydrous)N-Acetylmuramyl-tripeptide => L-alanine-D-glutamate-meso-2,6-diaminoheptanedioate + N-Acetyl-D-glucosamine(anhydrous)N-Acetylmuramic acid | periplasm | - | G_QPR95169__46__1 or G_QPR94675__46__1 or G_QPR97994__46__1 | -
AGM3Pt2pp: GlcNAc-anhMurNAc tripeptide transport in via proton symport (periplasm) | H+ [periplasm] + N-Acetyl-D-glucosamine(anhydrous)N-Acetylmuramyl-tripeptide [periplasm] => H+ [cytoplasm] + N-Acetyl-D-glucosamine(anhydrous)N-Acetylmuramyl-tripeptide [cytoplasm] | several | - | G_QPR97956__46__1 | -
AGM3PH: N-Acetyl-D-glucosamine(anhydrous)N-Acetylmuramyl-tripeptide beta -1,4-N-acetylglucosaminidase | N-Acetyl-D-glucosamine(anhydrous)N-Acetylmuramyl-tripeptide + H2O => 1,6-anhydrous-N-Acetylmuramyl-tripeptide + N-Acetyl-D-glucosamine | cytoplasm | - | G_QPR97505__46__1 | -
AM3PA: Anhydrous-N-Acetylmuramyl-tripeptide amidase | 1,6-anhydrous-N-Acetylmuramyl-tripeptide + H2O => 1,6-anhydrous-N-Acetylmuramate + L-alanine-D-glutamate-meso-2,6-diaminoheptanedioate | cytoplasm | - | G_QPR96691__46__1 | -
AGM3PA: N-Acetyl-D-glucosamine(anhydrous)N-Acetylmuramyl-tripeptide amidase | N-Acetyl-D-glucosamine(anhydrous)N-Acetylmuramyl-tripeptide + H2O => N-Acetyl-D-glucosamine(anhydrous)N-Acetylmuramic acid + L-alanine-D-glutamate-meso-2,6-diaminoheptanedioate | cytoplasm | - | G_QPR96691__46__1 | -
AGM4Pt2pp: GlcNAc-anhMurNAc tetrapeptide transport in via proton symport (periplasm) | H+ [periplasm] + N-Acetyl-D-glucosamine(anhydrous)N-Acetylmuramyl-tetrapeptide [periplasm] => H+ [cytoplasm] + N-Acetyl-D-glucosamine(anhydrous)N-Acetylmuramyl-tetrapeptide [cytoplasm] | several | - | G_QPR97956__46__1 | -
AGM4PCP: N-Acetyl-D-glucosamine(anhydrous)N-Acetylmuramyl-tetrapeptide L,D-carboxypeptidase | N-Acetyl-D-glucosamine(anhydrous)N-Acetylmuramyl-tetrapeptide + H2O => N-Acetyl-D-glucosamine(anhydrous)N-Acetylmuramyl-tripeptide + D-Alanine | cytoplasm | - | G_QPR93600__46__1 | -
AGM4PH: N-Acetyl-D-glucosamine(anhydrous)N-Acetylmuramyl-tetrapeptide beta -1,4-N-acetylglucosaminidase | N-Acetyl-D-glucosamine(anhydrous)N-Acetylmuramyl-tetrapeptide + H2O => N-Acetyl-D-glucosamine + 1,6-anhydrous-N-Acetylmuramyl-tetrapeptide | cytoplasm | - | G_QPR97505__46__1 | -
AM4PCP: Anhydrous-N-Acetylmuramyl-tetrapeptide L,D-carboxypeptidase | 1,6-anhydrous-N-Acetylmuramyl-tetrapeptide + H2O => 1,6-anhydrous-N-Acetylmuramyl-tripeptide + D-Alanine | cytoplasm | - | G_QPR93600__46__1 | -
AM4PA: Anhydrous-N-Acetylmuramyl-tetrapeptide amidase | 1,6-anhydrous-N-Acetylmuramyl-tetrapeptide + H2O => L-alanine-D-glutamate-meso-2,6-diaminoheptanedioate-D-alanine + 1,6-anhydrous-N-Acetylmuramate | cytoplasm | - | G_QPR96691__46__1 | -
4PCP: Tetrapeptide L,D-carboxypeptidase | L-alanine-D-glutamate-meso-2,6-diaminoheptanedioate-D-alanine + H2O => D-Alanine + L-alanine-D-glutamate-meso-2,6-diaminoheptanedioate | cytoplasm | - | G_QPR93600__46__1 | -
UM4PL: UDP-N-acetylmuramate:L-alanyl-gamma-D-glutamyl-meso-diaminopimelate-D-alanine ligase | UDP-N-acetylmuramate + ATP + L-alanine-D-glutamate-meso-2,6-diaminoheptanedioate-D-alanine => H+ + ADP + Phosphate + UDP-N-acetylmuramoyl-L-alanyl-D-gamma-glutamyl-meso-2,6-diaminopimelate-D-alanine | cytoplasm | - | G_QPR95433__46__1 | -
UM4PCP: UDP-N-acetylmuramoyl-L-alanyl-D-gamma-glutamyl-meso-2,6-diaminopimelate-D-alanine L,D-carboxypeptidase | UDP-N-acetylmuramoyl-L-alanyl-D-gamma-glutamyl-meso-2,6-diaminopimelate-D-alanine + H2O => UDP-N-acetylmuramoyl-L-alanyl-D-gamma-glutamyl-meso-2,6-diaminopimelate + D-Alanine | cytoplasm | - | G_QPR93600__46__1 | -
AGM4PA: N-Acetyl-D-glucosamine(anhydrous)N-Acetylmuramyl-tetrapeptide amidase | N-Acetyl-D-glucosamine(anhydrous)N-Acetylmuramyl-tetrapeptide + H2O => L-alanine-D-glutamate-meso-2,6-diaminoheptanedioate-D-alanine + N-Acetyl-D-glucosamine(anhydrous)N-Acetylmuramic acid | cytoplasm | - | G_QPR96691__46__1 | -
MDDEP1pp: Murein D,D-endopeptidase (murein4px4p) (periplasm) | H2O + Two disacharide linked murein units, tetrapeptide corsslinked tetrapeptide (A2pm->D-ala) (middle of chain) => Two linked disacharide tetrapeptide murein units (uncrosslinked, middle of chain) | periplasm | - | G_QPR94641__46__1 or G_QPR93527__46__1 or G_QPR98069__46__1 or G_QPR95390__46__1 | -
MLTGY1pp: Murein lytic transglycosylase (murein4p4p) (periplasm) | Two linked disacharide tetrapeptide murein units (uncrosslinked, middle of chain) => 2 N-Acetyl-D-glucosamine(anhydrous)N-Acetylmuramyl-tetrapeptide | periplasm | - | G_QPR95357__46__1 or G_QPR93689__46__1 or G_QPR94508__46__1 or G_QPR95462__46__1 | -
MDDEP2pp: Murein D,D-endopeptidase (murein3px4p) (periplasm) | Two disacharide linked murein units, tripeptide crosslinked tetrapeptide (A2pm->D-ala) (middle of chain) + H2O => Two linked disacharide tetrapeptide and tripeptide murein units (uncrosslinked, middle of chain) | periplasm | - | G_QPR94641__46__1 or G_QPR93527__46__1 or G_QPR98069__46__1 or G_QPR95390__46__1 | -
MLTGY2pp: Murein lytic transglycosylase (murein4p3p) (periplasm) | Two linked disacharide tetrapeptide and tripeptide murein units (uncrosslinked, middle of chain) => N-Acetyl-D-glucosamine(anhydrous)N-Acetylmuramyl-tetrapeptide + N-Acetyl-D-glucosamine(anhydrous)N-Acetylmuramyl-tripeptide | periplasm | - | G_QPR95357__46__1 or G_QPR93689__46__1 or G_QPR94508__46__1 or G_QPR95462__46__1 | -
MLDEP1pp: Murein L,D-endopeptidase (murein3px3p) (periplasm) | H2O + Two disacharide linked murein units, tripeptide crosslinked tripeptide (A2pm->A2pm) (middle of chain) => Two linked disacharide tripeptide murein units (uncrosslinked, middle of chain) | periplasm | - | G_QPR93527__46__1 or G_QPR94641__46__1 | -
MLTGY3pp: Murein lytic transglycosylase (murein3p3p) (periplasm) | Two linked disacharide tripeptide murein units (uncrosslinked, middle of chain) => 2 N-Acetyl-D-glucosamine(anhydrous)N-Acetylmuramyl-tripeptide | periplasm | - | G_QPR95357__46__1 or G_QPR93689__46__1 or G_QPR94508__46__1 or G_QPR95462__46__1 | -

Genes: G_QPR93600__46__1, G_QPR98261__46__1, G_QPR93811__46__1, G_QPR97552__46__1, G_QPR93812__46__1, G_QPR93358__46__1, G_QPR94113__46__1, G_QPR95169__46__1, G_QPR94675__46__1, G_QPR97994__46__1, G_QPR94641__46__1, G_QPR97505__46__1, G_QPR95357__46__1, G_QPR93689__46__1, G_QPR94508__46__1, G_QPR95462__46__1, G_QPR93527__46__1, G_QPR98069__46__1, G_QPR95965__46__1, G_QPR95390__46__1, G_QPR95433__46__1, G_QPR96691__46__1, G_QPR95391__46__1, G_QPR97956__46__1, G_QPR93260__46__1